Purine metabolism in Listeria monocytogenes serotype 4b str. 10-0809
Subsystem of 1196162.3 (emmamglass/PATHGENN), a genome-scale metabolic model of Listeria monocytogenes serotype 4b str. 10-0809. It holds 74 reactions and 89 genes.
The model file names no subsystems; reactions are grouped by the subsystem or pathway that their identifiers have in BiGG, VMH, KEGG or MetaCyc, so a group may be only a fragment of its pathway.
Gene identifiers with a prefix, such as lmo:lmo2155, appear to be sequence matches in KEGG and can belong to other species.

- GDP + trdrd ⇌ dGDP + H2O + trdox in the cytosol. 2'-Deoxyguanosine 5'-diphosphate:oxidized-thioredoxin (EC 1.17.4.1), encoded by lmo:lmo2155 or lmf:LMOf2365_2186 or naa:Nps_03390.
- Phosphoenolpyruvate + H+ + dGDP ⇌ dGTP + Pyruvate in the cytosol. dATP:pyruvate O2-phosphotransferase (EC 2.7.1.40), encoded by lmf:LMOf2365_1592.
- GDP + Phosphoenolpyruvate + H+ ⇌ Pyruvate + GTP in the cytosol. GTP:pyruvate 2-O-phosphotransferase (EC 2.7.1.40), encoded by lmf:LMOf2365_1592.
- Phosphoenolpyruvate + H+ + dADP ⇌ dATP + Pyruvate in the cytosol. dATP:pyruvate 2-O-phosphotransferase (EC 2.7.1.40), encoded by lmf:LMOf2365_1592.
- ATP + dADP ⇌ ADP + dATP in the cytosol. Dadp Phosphotransferase (EC 2.7.4.6), encoded by lmf:LMOf2365_1958.
- H2O + dGTP → dGMP + PPi + 2 H+ in the cytosol. 2'-Deoxyguanosine 5'-triphosphate diphosphohydrolase (EC 3.6.1.-, 3.6.1.19), encoded by ntr:B0W44_04475 or lmf:LMOf2365_1248 or gct:GC56T3_0826.
- H2O + dGMP → Phosphate + Deoxyguanosine in the cytosol. 2'-Deoxyguanosine 5'-monophosphate phosphohydrolase (EC 3.1.3.5), encoded by bck:BCO26_2186 or pdh:B9T62_01610 or pam:PANA_2639 or lmf:LMOf2365_0148.
- H2O + dGTP ⇌ Deoxyguanosine + H+ + Triphosphate in the cytosol. dGTP triphosphohydrolase (EC 3.1.5.1), encoded by lmf:LMOf2365_2636.
- ATP + H+ + dGMP ⇌ ADP + dGDP in the cytosol. Dgmp Phosphotransferase (EC 2.7.4.12, 2.7.4.8), encoded by lmt:LMRG_00974.
- ATP + dGDP ⇌ ADP + dGTP in the cytosol. Dgdp Phosphotransferase (EC 2.7.4.6), encoded by lmf:LMOf2365_1958.
- ADP + trdrd ⇌ dADP + H2O + trdox in the cytosol. 2'-Deoxyadenosine 5'-diphosphate:oxidized-thioredoxin (EC 1.17.4.1), encoded by lmo:lmo2155 or lmf:LMOf2365_2186 or naa:Nps_03390.
- ATP + H+ + dAMP ⇌ ADP + dADP in the cytosol. Atp:Damp Phosphotransferase (EC 2.7.4.11, 2.7.4.3), encoded by lmf:LMOf2365_2584.
- ATP → cAMP + PPi + H+ in the cytosol. Adenylate Cyclase, Nucleus (EC 4.6.1.1), encoded by aba:Acid345_2395 or puv:PUV_17270 or lfs:HFV01_24045 or arp:NIES39_E02730 or teh:GKE56_07695 or cap:CLDAP_05270 or mlg:CWB41_11695 or len:LEP3755_10520 or apm:HIMB5_00008340 or bof:FQV39_14725 or ter:Tery_3412 or mmic:RN08_1798.
- H2O + cAMP → AMP + H+ in the cytosol. Adenosine 3',5'-Phosphate 5'-Nucleotidohydrolase, Nucleus (EC 3.1.4.17, 3.1.4.53), encoded by fsy:FsymDg_3445 or nic:DSQ20_08145 or halg:HUG10_17610 or ccoh:SAMEA4530647_0482 or mmil:sm9_0626.
- GTP → cGMP + PPi + H+ in the cytosol. Guanylate Cyclase, Nucleus (EC 4.6.1.1, 4.6.1.2), encoded by aba:Acid345_2395 or puv:PUV_17270 or lfs:HFV01_24045 or arp:NIES39_E02730 or teh:GKE56_07695 or cap:CLDAP_05270 or mlg:CWB41_11695 or len:LEP3755_10520 or apm:HIMB5_00008340 or bof:FQV39_14725 or ter:Tery_3412 or mmic:RN08_1798.
- 5'-Phosphoribosyl-4-carboxy-5-aminoimidazole → 5-phosphoribosyl-5-carboxyaminoimidazole + H+ in the cytosol. 5-carboxyamino-1-(5-phospho-D-ribosyl)imidazole carboxymutase (EC 5.4.99.18), encoded by lmf:LMOf2365_1800.
- Guanine + deoxyribose-1-phosphate → Deoxyguanosine + Phosphate in the cytosol. Deoxyguanosine:orthophosphate ribosyltransferase (EC 2.4.2.1, 2.4.2.4), encoded by lmo:lmo1856 or lmf:LMOf2365_1983.
- ApppA + H2O → ADP + AMP + H+ in the cytosol. Bis(5'-Adenosyl)-Triphosphatase (EC 3.6.1.29), encoded by kdi:Krodi_0287.
- ATP + GTP ⇌ Guanosine 5'-triphosphate,3'-diphosphate + AMP + 2 H+ in the cytosol. Gtp Diphosphokinase (EC 2.7.6.5), encoded by lmf:LMOf2365_0818 or lmf:LMOf2365_1542 or lmo:lmo0967.
- H2O + Guanosine 5'-triphosphate,3'-diphosphate → Phosphate + H+ + Guanosine 3',5'-bis(diphosphate) in the cytosol. Guanosine-5'-Triphosphate,3'-Diphosphate Pyrophosphatase (EC 3.6.1.11, 3.6.1.40), encoded by tav:G4V39_10830.
- Guanosine 3',5'-bis(diphosphate) + H2O → PPi + GDP in the cytosol. Guanosine-3',5'-bis(diphosphate) 3'-pyrophosphohydrolase (EC 3.1.7.2), encoded by lmf:LMOf2365_1542 or bmd:BMD_2402.
- PRPP + XAN → PPi + H+ + XMP in the cytosol. Xmp:Pyrophosphate Phosphoribosyltransferase (EC 2.4.2.22, 2.4.2.8), encoded by esg:EsVE80_15250 or lmo:lmo1885 or lmf:LMOf2365_0230.
- IMP + H2O + NAD ⇌ XMP + NADH + H+ in the cytosol. IMP dehydrogenase (EC 1.1.1.205), encoded by halp:DOS48_04445 or lmf:LMOf2365_0150 or kcr:Kcr_1078 or lmo:lmo2758.
- ATP + NH3 + XMP → PPi + AMP + 3 H+ + GMP in the cytosol. Gmp Synthetase (EC 6.3.4.1, 6.3.5.2), encoded by lmf:LMOf2365_1110 or lpp:lpp2859.
- H2O + GMP ⇌ Phosphate + Guanosine in the cytosol. 5'-AMP nucleotidase (EC 3.1.3.5), encoded by bck:BCO26_2186 or pdh:B9T62_01610 or lmf:LMOf2365_0148.
- ATP + H+ + GMP ⇌ ADP + GDP in the cytosol. Guanylate Kinase (EC 2.7.4.8), encoded by lmt:LMRG_00974.
- H2O + ATP + L-Glutamine + XMP → PPi + AMP + L-Glutamate + 3 H+ + GMP in the cytosol. GMP synthase (EC 6.3.5.2), encoded by lmf:LMOf2365_1110 or lpp:lpp2859.
- H2O + XMP → Phosphate + Xanthosine in the cytosol. Xanthosine 5'-Phosphate Phosphohydrolase (EC 3.1.3.5), encoded by bck:BCO26_2186 or pdh:B9T62_01610 or lmf:LMOf2365_0148.
- PRPP + Guanine → PPi + H+ + GMP in the cytosol. Diphosphate 5-Phospho-Alpha-D-Ribosyltransferase (EC 2.4.2.22, 2.4.2.7, 2.4.2.8), encoded by esg:EsVE80_15250 or syf:Synpcc7942_2454 or lmo:lmo1885 or lmf:LMOf2365_1543 or lmf:LMOf2365_0230.
- H2O + ATP → ADP + Phosphate + H+ in the cytosol. 3.6.4.9-RXN (EC 3.6.1.15, 3.6.1.3, 3.6.1.5), encoded by mmet:MCMEM_1083 or kzo:NCTC404_01161 or saf:SULAZ_1426 or aaxa:NCTC10138_00241 or lmf:LMOf2365_1881 or gmc:GY4MC1_1769 or gps:C427_1952 or cmq:B840_02390 or aft:BBF96_01750.
- ADPribose + H2O → AMP + 2 H+ + ribose-5-phosphate in the cytosol. Adp-Ribose Pyrophosphatase (EC 3.6.1.-, 3.6.1.13, 3.6.1.21), encoded by masy:DPH57_01655 or lmf:LMOf2365_1995.
- XTP + H2O → PPi + 2 H+ + XMP in the cytosol. XTP pyrophosphohydrolase (EC 3.6.1.-, 3.6.1.19, 3.6.1.66), encoded by ntr:B0W44_04475 or lmf:LMOf2365_1248 or gct:GC56T3_0826.
- H2O + GTP → PPi + 2 H+ + GMP in the cytosol. GTP diphosphohydrolase (diphosphate-forming) (EC 3.6.1.19, 3.6.1.8), encoded by ntr:B0W44_04475 or lmf:LMOf2365_1248 or gct:GC56T3_0826.
- H2O + AMP → Phosphate + Adenosine in the cytosol. 5'-Nucleotidase (EC 3.1.3.5), encoded by bck:BCO26_2186 or pdh:B9T62_01610 or lmf:LMOf2365_0148.
- Adenosine + Phosphate ⇌ Adenine + Ribose 1-phosphate in the cytosol. Purine Nucleoside Phosphorylase (EC 2.4.2.1), encoded by lmo:lmo1856 or lmf:LMOf2365_1983.
- Adenine + H2O + H+ ⇌ HYXN + NH3 in the cytosol. Adenine aminohydrolase (EC 3.5.4.2), encoded by lmf:LMOf2365_1767.
- HYXN + Ribose 1-phosphate → Inosine + Phosphate in the cytosol. Inosine:Phosphate Alpha-D-Ribosyltransferase (EC 2.4.2.1, 2.4.2.15), encoded by lmo:lmo1856 or lmf:LMOf2365_1983.
- H2O + IMP ⇌ Phosphate + Inosine in the cytosol. 5'-AMP nucleotidase (EC 3.1.3.5, 3.1.3.99), encoded by bck:BCO26_2186 or pdh:B9T62_01610 or lmf:LMOf2365_0148.
- HYXN + deoxyribose-1-phosphate → Deoxyinosine + Phosphate in the cytosol. Deoxyinosine:orthophosphate ribosyltransferase (EC 2.4.2.1, 2.4.2.4), encoded by lmo:lmo1856 or lmf:LMOf2365_1983.
- PRPP + HYXN → PPi + H+ + IMP in the cytosol. Hypoxanthine Phosphoribosyltransferase (EC 2.4.2.8), encoded by lmf:LMOf2365_0230.
- GTP + L-Aspartate + IMP → Phosphate + GDP + 2 H+ + Adenylosuccinate in the cytosol. ADENYLOSUCCINATE-SYNTHASE-RXN (EC 6.3.4.4), encoded by lmf:LMOf2365_0065.
- Adenylosuccinate ⇌ AMP + Fumarate in the cytosol. 6-N-(1,2-dicarboxyethyl)AMP AMP-lyase (EC 4.3.2.2), encoded by lmf:LMOf2365_1798.
- SAICAR ⇌ Fumarate + AICAR in the cytosol. 6-N-(1,2-Dicarboxyethyl)Amp Amp-Lyase (EC 4.3.2.2), encoded by lmf:LMOf2365_1798.
- AICAR + 10-Formyltetrahydrofolate ⇌ FAICAR + Tetrahydrofolate in the cytosol. 10-Formyltetrahydrofolate:5'-phosphoribosyl-5-amino-4- (EC 2.1.2.3), encoded by lmf:LMOf2365_1790.
- 10-Formyltetrahydrofolate + GAR ⇌ H+ + Tetrahydrofolate + N-Formyl-GAR in the cytosol. Phosphoribosylglycinamide Formyltransferase (EC 2.1.2.2), encoded by lmf:LMOf2365_1791.
- N-Formyl-GAR + H2O + ATP + L-Glutamine → ADP + Phosphate + L-Glutamate + H+ + 5'-Phosphoribosylformylglycinamidine in the cytosol. Phosphoribosylformylglycinamidine Synthase (EC 6.3.5.3), encoded by hco:LOKO_01542 or tnr:Thena_1233.
- 5'-Phosphoribosylformylglycinamidine + ATP ⇌ AIR + ADP + Phosphate + H+ in the cytosol. Phosphoribosylformylglycinamidine Cyclo-Ligase (EC 6.3.3.1), encoded by clt:CM240_2724 or ruk:A4V00_16220 or lmf:LMOf2365_1792.
- ATP + H2CO3 + AIR → 5-phosphoribosyl-5-carboxyaminoimidazole + ADP + Phosphate + 2 H+ in the cytosol. 5-Amino-1-(5-Phospho-D-Ribosyl)Imidazole:Carbon-Dioxide Ligase (Adp-Forming) (EC 6.3.4.18), encoded by lmoz:LM1816_07472.
- FAICAR → H2O + IMP in the cytosol. IMP 1,2-hydrolase (decyclizing) (EC 2.1.2.3, 3.5.4.10), encoded by lmf:LMOf2365_1790.
- Adenine + deoxyribose-1-phosphate → Phosphate + Deoxyadenosine in the cytosol. Deoxyadenosine:orthophosphate ribosyltransferase (EC 2.4.2.1), encoded by lmo:lmo1856 or lmf:LMOf2365_1983.
- Deoxyadenosine + ATP ⇌ dAMP + ADP + H+ in the cytosol. ATP:deoxyadenosine 5'-phosphotransferase (EC 2.7.1.76), encoded by ldl:LBU_1779.
- H2O + dAMP → Phosphate + Deoxyadenosine in the cytosol. 2'-Deoxyadenosine 5'-monophosphate phosphohydrolase (EC 3.1.3.5), encoded by bck:BCO26_2186 or pdh:B9T62_01610 or pam:PANA_2639 or lmf:LMOf2365_0148.
- PRPP + Adenine → PPi + AMP + H+ in the cytosol. ADENPRIBOSYLTRAN-RXN (EC 2.4.2.7, 2.4.2.8), encoded by syf:Synpcc7942_2454 or lmf:LMOf2365_1543.
- XAN + Ribose 1-phosphate → Xanthosine + Phosphate in the cytosol. Xanthosine:Orthophosphate Ribosyltransferase (EC 2.4.2.-, 2.4.2.1), encoded by lmo:lmo1856 or lmf:LMOf2365_1983.
- Guanine + Ribose 1-phosphate → Guanosine + Phosphate in the cytosol. Purine Nucleoside Phosphorylase (EC 2.4.2.1, 2.4.2.15), encoded by lmo:lmo1856 or lmf:LMOf2365_1983.
- ATP + L-Aspartate + 5'-Phosphoribosyl-4-carboxy-5-aminoimidazole → SAICAR + ADP + Phosphate + 2 H+ in the cytosol. Phosphoribosylaminoimidazole-Succinocarboxamide Synthetase (EC 6.3.2.6), encoded by lmf:LMOf2365_1797.
- ATP + APS → Sulfate + H+ + AppppA in the cytosol. APS:ATP adenylyltransferase (EC 2.7.7.53), encoded by mmal:CKJ54_13250.
- AppppA + H2O ⇌ 2 ADP in the cytosol. Bis(5'-Nucleosyl)-Tetraphosphatase (Symmetrical) (EC 3.6.1.41), encoded by saln:SALB1_2097.
- ATP + ADP → Phosphate + H+ + AppppA in the cytosol. ADP:ATP adenylyltransferase (EC 2.7.7.53), encoded by mmal:CKJ54_13250.
- 5-Amino-4-imidazolecarboxyamide + PRPP → AICAR + PPi + H+ in the cytosol. 1-(5'-Phosphoribosyl)-5-Amino-4-Imidazolecarboxamide:Pyrophosphate Phosphoribosyltransferase (EC 2.4.2.7), encoded by syf:Synpcc7942_2454 or lmf:LMOf2365_1543.
- PPi + APS → ATP + Sulfate in the cytosol. Sulfate Adenylyltransferase (EC 2.7.7.4), encoded by bsk:BCA52141_I1379 or bsym:CIT39_26695 or nio:NITINOP_1277 or pmob:HG718_01310 or dvn:HQ394_03370 or fer:FNB15_04195.
- ATP + APS ⇌ ADP + 3-phosphoadenylylsulfate + H+ in the cytosol. Adenylylsulfate Kinase (EC 2.7.1.25), encoded by bsk:BCA52141_I1379 or bsym:CIT39_26695 or nio:NITINOP_1277 or pmob:HG718_01310 or dvn:HQ394_03370 or fer:FNB15_04195.
- Urate + NADH + O2 + H+ → 5-Hydroxyisourate + H2O + NAD in the cytosol. Urate,Nadh:Oxygen Oxidoreductase (5-Hydroxyisourate Forming) (EC 1.14.13.113), encoded by kgy:EHF36_08190.
- ATP + AMP + H+ ⇌ 2 ADP in the cytosol. Adenylokinase (EC 2.7.4.3), encoded by lmf:LMOf2365_2584.
- H2O + L-Glutamine + PRPP → 5-Phosphoribosylamine + PPi + L-Glutamate + H+ in the cytosol. Glutamine Ribosylpyrophosphate 5-Phosphate Amidotransferase (EC 2.4.2.14), encoded by lmn:LM5578_1968.
- ATP + Glycine + 5-Phosphoribosylamine → ADP + Phosphate + H+ + GAR in the cytosol. Phosphoribosylglycinamide Synthetase (EC 6.3.4.13), encoded by lmf:LMOf2365_1789.
- ADP + 2 H+ + Carbamoylphosphate → ATP + CO2 + NH3 in the cytosol. ATP:carbamate phosphotransferase (EC 2.7.2.2), encoded by lmf:LMOf2365_0048.
- ATP + IDP ⇌ ADP + ITP in the cytosol. ATP:IDP phosphotransferase (EC 2.7.4.6), encoded by lmf:LMOf2365_1958.
- ITP + H2O → PPi + 2 H+ + IMP in the cytosol. Inosine 5'-triphosphate pyrophosphohydrolase (EC 3.6.1.-, 3.6.1.19, 3.6.1.8), encoded by ntr:B0W44_04475 or lmf:LMOf2365_1248 or gct:GC56T3_0826.
- →. ATP:ADP phosphatransferase, encoded by lmf:LMOf2365_1958. Closed in the default model.
- ATP + GDP ⇌ ADP + GTP in the cytosol. Gdp Phosphotransferase (EC 2.7.4.6), encoded by lmf:LMOf2365_1958.
- dIDP + ATP ⇌ dITP + ADP in the cytosol. Atp:Didp Phosphotransferase (EC 2.7.4.6), encoded by lmf:LMOf2365_1958.
- dITP + H2O → dIMP + PPi + 2 H+ in the cytosol. 2'-Deoxyinosine-5'-triphosphate pyrophosphohydrolase (EC 3.6.1.-, 3.6.1.19), encoded by ntr:B0W44_04475 or lmf:LMOf2365_1248 or gct:GC56T3_0826.
- Allantoate + H2O + 2 H+ ⇌ Ureidoglycine + CO2 + NH3 in the cytosol. Allantoate deiminase (EC 3.5.3.9), encoded by lmf:LMOf2365_0566.